A KEGG organism pathway
Organism: Subtercola endophyticus (Prokaryotes > Bacteria > Actinomycetota > Subtercola)
Derived from the reference map by orthology, which does not show that the pathway is active here.

Reaction sequence 1 (genes listed for only part of it)
1) GTP => 2,5-Diamino-6-(5-phospho-D-ribosylamino)pyrimidin-4(3H)-one. GTP + 4 H2O <=> Formate + 2,5-Diamino-6-(5-phospho-D-ribosylamino)pyrimidin-4(3H)-one + 2 Orthophosphate (R00425, EC 3.5.4.25). Catalysed by 3,4-dihydroxy 2-butanone 4-phosphate synthase / GTP cyclohydrolase II: ribA (LQ955_12175).
2) 2,5-Diamino-6-(5-phospho-D-ribosylamino)pyrimidin-4(3H)-one => 5-Amino-6-(5'-phosphoribosylamino)uracil. 2,5-Diamino-6-(5-phospho-D-ribosylamino)pyrimidin-4(3H)-one + H2O <=> 5-Amino-6-(5'-phosphoribosylamino)uracil + Ammonia (R03459, EC 3.5.4.26). Catalysed by diaminohydroxyphosphoribosylaminopyrimidine deaminase / 5-amino-6-(5-phosphoribosylamino)uracil reductase: ribD (LQ955_12165).
3) 5-Amino-6-(5'-phosphoribosylamino)uracil => 5-Amino-6-(5'-phospho-D-ribitylamino)uracil. 5-Amino-6-(5'-phospho-D-ribitylamino)uracil + NADP+ <=> 5-Amino-6-(5'-phosphoribosylamino)uracil + NADPH + H+ (R03458, EC 1.1.1.193). Catalysed by diaminohydroxyphosphoribosylaminopyrimidine deaminase / 5-amino-6-(5-phosphoribosylamino)uracil reductase: ribD.
4) 5-Amino-6-(5'-phospho-D-ribitylamino)uracil => 5-Amino-6-(1-D-ribitylamino)uracil. Reaction R07280. No gene is listed for this step.
5) New starting compound: D-Ribulose 5-phosphate => L-3,4-Dihydroxybutan-2-one 4-phosphate. D-Ribulose 5-phosphate <=> L-3,4-Dihydroxybutan-2-one 4-phosphate + Formate (R07281, EC 4.1.99.12). Catalysed by 3,4-dihydroxy 2-butanone 4-phosphate synthase / GTP cyclohydrolase II: ribA.
6) 5-Amino-6-(1-D-ribitylamino)uracil + L-3,4-Dihydroxybutan-2-one 4-phosphate => 6,7-Dimethyl-8-(D-ribityl)lumazine. 5-Amino-6-(1-D-ribitylamino)uracil + L-3,4-Dihydroxybutan-2-one 4-phosphate <=> 6,7-Dimethyl-8-(D-ribityl)lumazine + 2 H2O + Orthophosphate (R04457, EC 2.5.1.78). Catalysed by 6,7-dimethyl-8-ribityllumazine synthase: ribH (LQ955_12180).
7) 6,7-Dimethyl-8-(D-ribityl)lumazine => Riboflavin. 2 6,7-Dimethyl-8-(D-ribityl)lumazine <=> Riboflavin + 5-Amino-6-(1-D-ribitylamino)uracil (R00066, EC 2.5.1.9). Catalysed by riboflavin synthase: LQ955_12170.
8) Riboflavin => FMN. ATP + Riboflavin <=> ADP + FMN (R00549, EC 2.7.1.26). Catalysed by riboflavin kinase / FMN adenylyltransferase: LQ955_04810.
9) FMN => FAD. ATP + FMN <=> Diphosphate + FAD (R00161, EC 2.7.7.2). Catalysed by riboflavin kinase / FMN adenylyltransferase: LQ955_04810.

Reaction sequence 2
1) UMP <=> UDP. ATP + UMP <=> ADP + UDP (R00158, EC 2.7.4.22). Catalysed by uridylate kinase: pyrH (LQ955_09710).
2) UDP <=> UTP. ATP + UDP <=> ADP + UTP (R00156, EC 2.7.4.6). Catalysed by nucleoside-diphosphate kinase: ndk (LQ955_09020).
3) UTP => CTP. ATP + UTP + Ammonia <=> ADP + Orthophosphate + CTP (R00571, EC 6.3.4.2). Catalysed by CTP synthase: LQ955_08130. Alternatively: ATP + UTP + L-Glutamine + H2O <=> ADP + Orthophosphate + CTP + L-Glutamate (R00573, EC 6.3.4.2). Catalysed by CTP synthase: LQ955_08130.
4) CTP <=> CDP. ATP + CDP <=> ADP + CTP (R00570, EC 2.7.4.6). Catalysed by nucleoside-diphosphate kinase: ndk.

Reaction sequence 3
1) L-Aspartate => Iminoaspartate. L-Aspartate + Oxygen <=> Iminoaspartate + Hydrogen peroxide (R00481, EC 1.4.3.16). Catalysed by L-aspartate oxidase: nadB (LQ955_04220).
2) Iminoaspartate => Quinolinate. Quinolinate + 2 H2O + Orthophosphate <=> Iminoaspartate + Glycerone phosphate (R04292, EC 2.5.1.72). Catalysed by quinolinate synthase: nadA (LQ955_04215).
3) Quinolinate => Nicotinate D-ribonucleotide. Nicotinate D-ribonucleotide + Diphosphate + CO2 <=> Quinolinate + 5-Phospho-alpha-D-ribose 1-diphosphate (R03348, EC 2.4.2.19). Catalysed by nicotinate-nucleotide pyrophosphorylase (carboxylating): nadC (LQ955_04225).
4) Nicotinate D-ribonucleotide => Deamino-NAD+. ATP + Nicotinate D-ribonucleotide <=> Diphosphate + Deamino-NAD+ (R03005, EC 2.7.7.18). Catalysed by nicotinate-nucleotide adenylyltransferase: nadD (LQ955_08970).
5) Deamino-NAD+ => NAD+. ATP + Deamino-NAD+ + L-Glutamine + H2O <=> AMP + Diphosphate + NAD+ + L-Glutamate (R00257, EC 6.3.5.1). Catalysed by NAD+ synthase (glutamine-hydrolysing): LQ955_05430.

Reaction sequence 4
1) Pantothenate => D-4'-Phosphopantothenate. ATP + Pantothenate <=> ADP + D-4'-Phosphopantothenate (R03018, EC 2.7.1.33). Catalysed by type I pantothenate kinase: coaA (LQ955_00730).
2) D-4'-Phosphopantothenate => (R)-4'-Phosphopantothenoyl-L-cysteine. CTP + D-4'-Phosphopantothenate + L-Cysteine <=> CMP + Diphosphate + (R)-4'-Phosphopantothenoyl-L-cysteine (R04231, EC 6.3.2.5). Catalysed by phosphopantothenoylcysteine decarboxylase / phosphopantothenate---cysteine ligase: LQ955_05985.
3) (R)-4'-Phosphopantothenoyl-L-cysteine => Pantetheine 4'-phosphate. (R)-4'-Phosphopantothenoyl-L-cysteine <=> Pantetheine 4'-phosphate + CO2 (R03269, EC 4.1.1.36). Catalysed by phosphopantothenoylcysteine decarboxylase / phosphopantothenate---cysteine ligase: LQ955_05985.
4) Pantetheine 4'-phosphate => Dephospho-CoA. ATP + Pantetheine 4'-phosphate <=> Diphosphate + Dephospho-CoA (R03035, EC 2.7.7.3). Catalysed by pantetheine-phosphate adenylyltransferase: coaD (LQ955_10160).
5) Dephospho-CoA => CoA. ATP + Dephospho-CoA <=> ADP + CoA (R00130, EC 2.7.1.24). Catalysed by dephospho-CoA kinase: coaE (LQ955_06145).

Reaction sequence 5
1) IMP => N6-(1,2-Dicarboxyethyl)-AMP. GTP + IMP + L-Aspartate <=> GDP + Orthophosphate + N6-(1,2-Dicarboxyethyl)-AMP (R01135, EC 6.3.4.4). Catalysed by adenylosuccinate synthase: LQ955_18160.
2) N6-(1,2-Dicarboxyethyl)-AMP => AMP. N6-(1,2-Dicarboxyethyl)-AMP <=> Fumarate + AMP (R01083, EC 4.3.2.2). Catalysed by adenylosuccinate lyase: purB (LQ955_15990).
3) AMP => ADP. ATP + AMP <=> 2 ADP (R00127, EC 2.7.4.3). Catalysed by adenylate kinase: LQ955_00580.
4) ADP => ATP. ATP + NDP <=> ADP + Nucleoside triphosphate (R00331, EC 2.7.4.6). Catalysed by nucleoside-diphosphate kinase: ndk.

Reaction sequence 6
1) Octanoyl-[acp] => [Lipoyl-carrier protein E2]-N6-octanoyl-L-lysine. Octanoyl-[acp] + Lipoyl-carrier protein E2 <=> [Lipoyl-carrier protein E2]-N6-octanoyl-L-lysine + Acyl-carrier protein (R12427, EC 2.3.1.181). Catalysed by lipoyl(octanoyl) transferase: lipB (LQ955_09850).
2) [Lipoyl-carrier protein E2]-N6-octanoyl-L-lysine => Enzyme N6-(dihydrolipoyl)lysine. [Lipoyl-carrier protein E2]-N6-octanoyl-L-lysine + [Fe-S] cluster scaffold protein carrying a [4Fe-4S]2+ cluster + 2 S-Adenosyl-L-methionine + 2 Reduced [2Fe-2S] ferredoxin + 8 H+ <=> Enzyme N6-(dihydrolipoyl)lysine + [Fe-S] cluster scaffold protein + 2 Hydrogen sulfide + 4 Fe2+ + 2 L-Methionine + 2 5'-Deoxyadenosine + 2 Oxidized [2Fe-2S] ferredoxin (R12423, EC 2.8.1.8). Catalysed by lipoyl synthase: lipA (LQ955_09845).
3) From the substrate of step 1: Octanoyl-[acp] => [Glycine cleavage system H]-N6-octanoyl-L-lysine. Octanoyl-[acp] + Glycine cleavage system H <=> [Glycine cleavage system H]-N6-octanoyl-L-lysine + Acyl-carrier protein (R12428, EC 2.3.1.181). Catalysed by lipoyl(octanoyl) transferase: lipB.
4) [Glycine cleavage system H]-N6-octanoyl-L-lysine => Dihydrolipoylprotein. [Glycine cleavage system H]-N6-octanoyl-L-lysine + [Fe-S] cluster scaffold protein carrying a [4Fe-4S]2+ cluster + 2 S-Adenosyl-L-methionine + 2 Reduced [2Fe-2S] ferredoxin + 8 H+ <=> Dihydrolipoylprotein + [Fe-S] cluster scaffold protein + 2 Hydrogen sulfide + 4 Fe2+ + 2 L-Methionine + 2 5'-Deoxyadenosine + 2 Oxidized [2Fe-2S] ferredoxin (R12424, EC 2.8.1.8). Catalysed by lipoyl synthase: lipA.

Reaction sequence 7 (genes listed for only part of it)
1) L-Glutamate => L-Glutamyl-tRNA(Glu). tRNA(Glu) + L-Glutamate + ATP <=> L-Glutamyl-tRNA(Glu) + Diphosphate + AMP (R05578, EC 6.1.1.17). Catalysed by glutamyl-tRNA synthetase: gltX (LQ955_11460).
2) L-Glutamyl-tRNA(Glu) => (S)-4-Amino-5-oxopentanoate. Reaction R04109. No gene is listed for this step.
3) (S)-4-Amino-5-oxopentanoate => 5-Aminolevulinate. 5-Aminolevulinate <=> (S)-4-Amino-5-oxopentanoate (R02272, EC 5.4.3.8). Catalysed by glutamate-1-semialdehyde 2,1-aminomutase: LQ955_15630.
4) 5-Aminolevulinate => Porphobilinogen. 2 5-Aminolevulinate <=> Porphobilinogen + 2 H2O (R00036, EC 4.2.1.24). Catalysed by porphobilinogen synthase: hemB (LQ955_15625).
5) Porphobilinogen => Hydroxymethylbilane. 4 Porphobilinogen + H2O <=> Hydroxymethylbilane + 4 Ammonia (R00084, EC 2.5.1.61). Catalysed by hydroxymethylbilane synthase: hemC (LQ955_15615).
6) Hydroxymethylbilane => Uroporphyrinogen III. Hydroxymethylbilane <=> Uroporphyrinogen III + H2O (R03165, EC 4.2.1.75). Catalysed by uroporphyrinogen-III synthase: LQ955_15620.
7) Uroporphyrinogen III => Coproporphyrinogen III. Uroporphyrinogen III <=> Coproporphyrinogen III + 4 CO2 (R03197, EC 4.1.1.37). Catalysed by uroporphyrinogen decarboxylase: LQ955_15580.
8) Coproporphyrinogen III => Protoporphyrinogen IX. Reaction R03220 or R06895. No gene is listed for this step.
9) Protoporphyrinogen IX => Protoporphyrin. Reaction R03222 or R09489 or R12605. No gene is listed for this step.
10) Protoporphyrin => Heme. Protoporphyrin + Fe2+ <=> Heme + 2 H+ (R00310, EC 4.98.1.1). Catalysed by protoporphyrin/coproporphyrin ferrochelatase: LQ955_15610.

Reaction sequence 8 (genes listed for only part of it)
1) GTP => 2,5-Diamino-6-(5-phospho-D-ribosylamino)pyrimidin-4(3H)-one. Reaction R00425 (ribA), as in step 1 of reaction sequence 1.
2) 2,5-Diamino-6-(5-phospho-D-ribosylamino)pyrimidin-4(3H)-one => Dihydroneopterin phosphate. Reaction R11072. No gene is listed for this step.
3) Dihydroneopterin phosphate => 7,8-Dihydroneopterin. Reaction R04621. No gene is listed for this step.
4) 7,8-Dihydroneopterin => 6-(Hydroxymethyl)-7,8-dihydropterin. 7,8-Dihydroneopterin <=> Glycolaldehyde + 6-(Hydroxymethyl)-7,8-dihydropterin (R03504, EC 4.1.2.25). Catalysed by 7,8-dihydroneopterin aldolase/epimerase/oxygenase: folB (LQ955_19170).
5) 6-(Hydroxymethyl)-7,8-dihydropterin => 6-Hydroxymethyl-7,8-dihydropterin diphosphate. ATP + 6-(Hydroxymethyl)-7,8-dihydropterin <=> AMP + 6-Hydroxymethyl-7,8-dihydropterin diphosphate (R03503, EC 2.7.6.3). Catalysed by 2-amino-4-hydroxy-6-hydroxymethyldihydropteridine diphosphokinase: folK (LQ955_19175).
6) From the product of step 4: 6-(Hydroxymethyl)-7,8-dihydropterin => Dihydropteroate. 6-(Hydroxymethyl)-7,8-dihydropterin + 4-Aminobenzoate <=> Dihydropteroate + H2O (R03066, EC 2.5.1.15). Catalysed by dihydropteroate synthase: folP (LQ955_05785), folP (LQ955_19165).
7) From the product of step 5: 6-Hydroxymethyl-7,8-dihydropterin diphosphate => Dihydropteroate. 6-Hydroxymethyl-7,8-dihydropterin diphosphate + 4-Aminobenzoate <=> Diphosphate + Dihydropteroate (R03067, EC 2.5.1.15). Catalysed by dihydropteroate synthase: folP.
8) Dihydropteroate => Dihydrofolate. ATP + Dihydropteroate + L-Glutamate <=> ADP + Orthophosphate + Dihydrofolate (R02237, EC 6.3.2.12, 6.3.2.17). Catalysed by dihydrofolate synthase / folylpolyglutamate synthase: LQ955_09030.
9) Dihydrofolate <=> Tetrahydrofolate. Tetrahydrofolate + NAD+ <=> Dihydrofolate + NADH + H+ (R00936, EC 1.5.1.3). Catalysed by dihydrofolate reductase: LQ955_00150. Alternatively: Tetrahydrofolate + NADP+ <=> Dihydrofolate + NADPH + H+ (R00939, EC 1.5.1.3). Catalysed by dihydrofolate reductase: LQ955_00150.

Reaction sequence 9
1) L-Glutamine => Carbamoyl phosphate. 2 ATP + L-Glutamine + HCO3- + H2O <=> 2 ADP + Orthophosphate + L-Glutamate + Carbamoyl phosphate (R00575, EC 6.3.5.5). Catalysed by carbamoyl-phosphate synthase large subunit: carB (LQ955_05965); carbamoyl-phosphate synthase small subunit: carA (LQ955_05960).
2) Carbamoyl phosphate => N-Carbamoyl-L-aspartate. Carbamoyl phosphate + L-Aspartate <=> Orthophosphate + N-Carbamoyl-L-aspartate (R01397, EC 2.1.3.2). Catalysed by aspartate carbamoyltransferase catalytic subunit: LQ955_05945.
3) N-Carbamoyl-L-aspartate => (S)-Dihydroorotate. (S)-Dihydroorotate + H2O <=> N-Carbamoyl-L-aspartate (R01993, EC 3.5.2.3). Catalysed by dihydroorotase: LQ955_05950.
4) (S)-Dihydroorotate => Orotate. (S)-Dihydroorotate + Quinone <=> Orotate + Hydroquinone (R01868, EC 1.3.5.2). Catalysed by dihydroorotate dehydrogenase: LQ955_06890.
5) Orotate + 5-Phospho-alpha-D-ribose 1-diphosphate => Orotidine 5'-phosphate. Orotidine 5'-phosphate + Diphosphate <=> Orotate + 5-Phospho-alpha-D-ribose 1-diphosphate (R01870, EC 2.4.2.10). Catalysed by orotate phosphoribosyltransferase: pyrE (LQ955_18015).
6) Orotidine 5'-phosphate => UMP. Orotidine 5'-phosphate <=> UMP + CO2 (R00965, EC 4.1.1.23). Catalysed by orotidine-5'-phosphate decarboxylase: pyrF (LQ955_05970).

Reaction sequence 10 (genes listed for only part of it)
1) L-Valine <=> 3-Methyl-2-oxobutanoic acid. L-Valine + 2-Oxoglutarate <=> 3-Methyl-2-oxobutanoic acid + L-Glutamate (R01214, EC 2.6.1.42). Catalysed by branched-chain amino acid aminotransferase: LQ955_11485.
2) 3-Methyl-2-oxobutanoic acid => 2-Dehydropantoate. 5,10-Methylenetetrahydrofolate + 3-Methyl-2-oxobutanoic acid + H2O <=> Tetrahydrofolate + 2-Dehydropantoate (R01226, EC 2.1.2.11). Catalysed by 3-methyl-2-oxobutanoate hydroxymethyltransferase: panB (LQ955_05425).
3) 2-Dehydropantoate => (R)-Pantoate. (R)-Pantoate + NADP+ <=> 2-Dehydropantoate + NADPH + H+ (R02472, EC 1.1.1.169). Catalysed by 2-dehydropantoate 2-reductase: LQ955_01670, LQ955_14835, LQ955_16180.
4) New starting compound: L-Aspartate => beta-Alanine. Reaction R00489. No gene is listed for this step.
5) (R)-Pantoate + beta-Alanine => Pantothenate. ATP + (R)-Pantoate + beta-Alanine <=> AMP + Diphosphate + Pantothenate (R02473, EC 6.3.2.1). Catalysed by pantoate--beta-alanine ligase: LQ955_19200.

Reaction sequence 11 (genes listed for only part of it)
1) GTP => (8S)-3',8-Cyclo-7,8-dihydroguanosine 5'-triphosphate. GTP + S-Adenosyl-L-methionine + Reduced acceptor <=> (8S)-3',8-Cyclo-7,8-dihydroguanosine 5'-triphosphate + 5'-Deoxyadenosine + L-Methionine + Acceptor (R09394, EC 4.1.99.22). Catalysed by GTP 3',8-cyclase: moaA (LQ955_09890).
2) (8S)-3',8-Cyclo-7,8-dihydroguanosine 5'-triphosphate => Precursor Z. (8S)-3',8-Cyclo-7,8-dihydroguanosine 5'-triphosphate + H2O <=> Precursor Z + Diphosphate (R11372, EC 4.6.1.17). Catalysed by cyclic pyranopterin monophosphate synthase: moaC (LQ955_09900).
3) Precursor Z => Molybdopterin. Precursor Z + 2 Thiocarboxy-[sulfur-carrier protein] <=> Molybdopterin + 2 Sulfur-carrier protein (R09395, EC 2.8.1.12). Catalysed by molybdopterin synthase catalytic subunit: LQ955_09910.
4) Molybdopterin => Adenylated molybdopterin. Reaction R09726. No gene is listed for this step.
5) Adenylated molybdopterin => Molybdoenzyme molybdenum cofactor. Adenylated molybdopterin + Molybdate <=> Molybdoenzyme molybdenum cofactor + AMP + H2O (R09735, EC 2.10.1.1). Catalysed by molybdopterin molybdotransferase: LQ955_09895.

Reaction sequence 12 (genes listed for only part of it)
1) Tetrahydrofolate => 5,10-Methylenetetrahydrofolate. 5,10-Methylenetetrahydrofolate + Glycine + H2O <=> Tetrahydrofolate + L-Serine (R00945, EC 2.1.2.1). Catalysed by glycine hydroxymethyltransferase: LQ955_01000.
2) 5,10-Methylenetetrahydrofolate <=> 5,10-Methenyltetrahydrofolate. 5,10-Methylenetetrahydrofolate + NADP+ <=> 5,10-Methenyltetrahydrofolate + NADPH (R01220, EC 1.5.1.5). Catalysed by methylenetetrahydrofolate dehydrogenase (NADP+) / methenyltetrahydrofolate cyclohydrolase: folD (LQ955_12195).
3) 5,10-Methenyltetrahydrofolate <=> 10-Formyltetrahydrofolate. 5,10-Methenyltetrahydrofolate + H2O <=> 10-Formyltetrahydrofolate + H+ (R01655, EC 3.5.4.9). Catalysed by methylenetetrahydrofolate dehydrogenase (NADP+) / methenyltetrahydrofolate cyclohydrolase: folD.
4) 10-Formyltetrahydrofolate => Tetrahydrofolate. Reaction R00943. No gene is listed for this step.

Further reactions
(1R,6R)-6-Hydroxy-2-succinylcyclohexa-2,4-diene-1-carboxylate => 2-Succinylbenzoate. 2-Succinylbenzoate + H2O <=> (1R,6R)-6-Hydroxy-2-succinylcyclohexa-2,4-diene-1-carboxylate (R04031, EC 4.2.1.113). Catalysed by o-succinylbenzoate synthase: LQ955_13500.
2-Succinylbenzoyl-CoA => 1,4-Dihydroxy-2-naphthoyl-CoA. 2-Succinylbenzoyl-CoA <=> 1,4-Dihydroxy-2-naphthoyl-CoA + H2O (R07263, EC 4.1.3.36). Catalysed by naphthoate synthase: LQ955_14065.
Malonyl-[acp] methyl ester => 3-Ketoglutaryl-[acp] methyl ester. Malonyl-[acp] methyl ester + Malonyl-[acyl-carrier protein] <=> 3-Ketoglutaryl-[acp] methyl ester + CO2 + Acyl-carrier protein (R10115, EC 2.3.1.179). Catalysed by 3-oxoacyl-[acyl-carrier-protein] synthase II: LQ955_05220, LQ955_19770.
3-Ketoglutaryl-[acp] methyl ester => 3-Hydroxyglutaryl-[acp] methyl ester. 3-Ketoglutaryl-[acp] methyl ester + NADPH + H+ <=> 3-Hydroxyglutaryl-[acp] methyl ester + NADP+ (R10116, EC 1.1.1.100). Catalysed by 3-oxoacyl-[acyl-carrier protein] reductase: fabG (LQ955_06320), LQ955_09330, LQ955_14120, LQ955_17935.
Glutaryl-[acp] methyl ester => 3-Ketopimeloyl-[acp] methyl ester. Glutaryl-[acp] methyl ester + Malonyl-[acyl-carrier protein] <=> 3-Ketopimeloyl-[acp] methyl ester + CO2 + Acyl-carrier protein (R10119, EC 2.3.1.179). Catalysed by 3-oxoacyl-[acyl-carrier-protein] synthase II: LQ955_05220, LQ955_19770.
3-Ketopimeloyl-[acp] methyl ester => 3-Hydroxypimeloyl-[acp] methyl ester. 3-Ketopimeloyl-[acp] methyl ester + NADPH + H+ <=> 3-Hydroxypimeloyl-[acp] methyl ester + NADP+ (R10120, EC 1.1.1.100). Catalysed by 3-oxoacyl-[acyl-carrier protein] reductase: fabG, LQ955_09330, LQ955_14120, LQ955_17935.
Thiamin monophosphate => Thiamin diphosphate. ATP + Thiamin monophosphate <=> ADP + Thiamin diphosphate (R00617, EC 2.7.4.16). Catalysed by thiamine-monophosphate kinase: LQ955_10195.
1,4-Dihydroxy-2-naphthoate + all-trans-Polyprenyl diphosphate => Demethylmenaquinol. all-trans-Polyprenyl diphosphate + 1,4-Dihydroxy-2-naphthoate <=> Demethylmenaquinol + Diphosphate + CO2 (R10757, EC 2.5.1.74). Catalysed by 1,4-dihydroxy-2-naphthoate polyprenyltransferase: LQ955_13490.
Demethylmenaquinol => Menaquinol. Demethylmenaquinol + S-Adenosyl-L-methionine <=> Menaquinol + S-Adenosyl-L-homocysteine (R09736, EC 2.1.1.163). Catalysed by demethylmenaquinone methyltransferase / 2-methoxy-6-polyprenyl-1,4-benzoquinol methylase: LQ955_13455.
2-Methoxy-6-all-trans-polyprenyl-1,4-benzoquinol => 5-Methoxy-2-methyl-3-(all-trans-polyprenyl)benzene-1,4-diol. S-Adenosyl-L-methionine + 2-Methoxy-6-all-trans-polyprenyl-1,4-benzoquinol <=> S-Adenosyl-L-homocysteine + 5-Methoxy-2-methyl-3-(all-trans-polyprenyl)benzene-1,4-diol (R09737, EC 2.1.1.201). Catalysed by demethylmenaquinone methyltransferase / 2-methoxy-6-polyprenyl-1,4-benzoquinol methylase: LQ955_13455.
Coproporphyrin III => Fe-coproporphyrin III. Fe-coproporphyrin III + 2 H+ <=> Coproporphyrin III + Fe2+ (R11329, EC 4.99.1.9). Catalysed by protoporphyrin/coproporphyrin ferrochelatase: LQ955_15610.
3-Hydroxy-L-kynurenine => 3-Hydroxyanthranilate. 3-Hydroxy-L-kynurenine + H2O <=> 3-Hydroxyanthranilate + L-Alanine (R02668, EC 3.7.1.3). Catalysed by kynureninase: LQ955_03790.
D-Fructose 6-phosphate => D-Mannose 6-phosphate. D-Mannose 6-phosphate <=> D-Fructose 6-phosphate (R00772, EC 5.3.1.8). Catalysed by mannose-6-phosphate isomerase: manA (LQ955_11805).
D-Glucose 1-phosphate => UDP-glucose. UTP + D-Glucose 1-phosphate <=> Diphosphate + UDP-glucose (R00289, EC 2.7.7.9). Catalysed by UTP--glucose-1-phosphate uridylyltransferase: galU (LQ955_02290).
UDP-glucose => UDP-glucuronate. UDP-glucose + H2O + 2 NAD+ <=> UDP-glucuronate + 2 NADH + 2 H+ (R00286, EC 1.1.1.22). Catalysed by UDPglucose 6-dehydrogenase: LQ955_12505.
2-Oxo-3-hydroxy-4-phosphobutanoate <=> O-Phospho-4-hydroxy-L-threonine. O-Phospho-4-hydroxy-L-threonine + 2-Oxoglutarate <=> 2-Oxo-3-hydroxy-4-phosphobutanoate + L-Glutamate (R05085, EC 2.6.1.52). Catalysed by phosphoserine aminotransferase: serC (LQ955_02070).
Pyridoxine phosphate => Pyridoxal phosphate. Pyridoxine phosphate + Oxygen <=> Hydrogen peroxide + Pyridoxal phosphate (R00278, EC 1.4.3.5). Catalysed by pyridoxamine 5'-phosphate oxidase: pdxH (LQ955_04605).
(2S)-2-Phospholactate => (2S)-Lactyl-2-diphospho-5'-guanosine. (2S)-2-Phospholactate + GTP <=> (2S)-Lactyl-2-diphospho-5'-guanosine + Diphosphate (R09397, EC 2.7.7.68). Catalysed by 2-phospho-L-lactate/phosphoenolpyruvate guanylyltransferase: cofC (LQ955_10145).
(2S)-Lactyl-2-diphospho-5'-guanosine + 7,8-Didemethyl-8-hydroxy-5-deazariboflavin => Coenzyme F420-0. 7,8-Didemethyl-8-hydroxy-5-deazariboflavin + (2S)-Lactyl-2-diphospho-5'-guanosine <=> Coenzyme F420-0 + GMP (R09398, EC 2.7.8.28). Catalysed by LPPG:FO 2-phospho-L-lactate transferase: cofD (LQ955_10135).
3-Aminopropanal => beta-Alanine. 3-Aminopropanal + NAD+ + H2O <=> beta-Alanine + NADH + H+ (R00904, EC 1.2.1.3). Catalysed by aldehyde dehydrogenase (NAD+): LQ955_04825, LQ955_04965, LQ955_13970, LQ955_13975, LQ955_17050, LQ955_17470.
D-Ribose 5-phosphate + D-Glyceraldehyde 3-phosphate + L-Glutamine => Pyridoxal phosphate. D-Ribose 5-phosphate + D-Glyceraldehyde 3-phosphate + L-Glutamine <=> Pyridoxal phosphate + L-Glutamate + 3 H2O + Orthophosphate (R10089, EC 4.3.3.6). Catalysed by pyridoxal 5'-phosphate synthase pdxS subunit: pdxS (LQ955_05800); pyridoxal 5'-phosphate synthase pdxT subunit: pdxT (LQ955_05805).
Chorismate => 4-Amino-4-deoxychorismate. Chorismate + L-Glutamine <=> 4-Amino-4-deoxychorismate + L-Glutamate (R01716, EC 2.6.1.85). Catalysed by para-aminobenzoate synthetase component II: LQ955_15420; para-aminobenzoate synthetase: pabB (LQ955_08505).
4-Amino-4-deoxychorismate => 4-Aminobenzoate. 4-Amino-4-deoxychorismate <=> 4-Aminobenzoate + Pyruvate (R05553, EC 4.1.3.38). Catalysed by 4-amino-4-deoxychorismate lyase: LQ955_07085.
Phylloquinone => Phylloquinol. Phylloquinone + NADH + H+ <=> Phylloquinol + NAD+ (R03816, EC 1.6.5.2). Catalysed by NAD(P)H dehydrogenase (quinone): LQ955_04955, LQ955_07480, LQ955_16265.
Heme => Heme O. Heme + H2O + trans,trans-Farnesyl diphosphate <=> Heme O + Diphosphate (R07411, EC 2.5.1.141). Catalysed by heme o synthase: LQ955_06250.
Heme O => Heme A. Heme O + H2O + 2 Acceptor <=> Heme A + 2 Reduced acceptor (R07412, EC 1.17.99.9). Catalysed by heme a synthase: LQ955_06260.
Menaquinone => Menaquinol. Menaquinone + H+ + NADH <=> Menaquinol + NAD+ (R02964, EC 1.6.5.2). Catalysed by NAD(P)H dehydrogenase (quinone): LQ955_04955, LQ955_07480, LQ955_16265.
NAD+ => NADP+. ATP + NAD+ <=> ADP + NADP+ (R00104, EC 2.7.1.23). Catalysed by NAD+ kinase: LQ955_08145.
Dihydrofolate <=> Folate. Dihydrofolate + NAD+ <=> Folate + NADH + H+ (R02235, EC 1.5.1.3). Catalysed by dihydrofolate reductase: LQ955_00150.
Folate => Tetrahydrofolate. Tetrahydrofolate + 2 NAD+ <=> Folate + 2 NADH + 2 H+ (R00937, EC 1.5.1.3). Catalysed by dihydrofolate reductase: LQ955_00150.
Tetrahydrofolate <=> THF-L-glutamate. ATP + Tetrahydrofolate + L-Glutamate <=> ADP + Orthophosphate + THF-L-glutamate (R00942, EC 6.3.2.17). Catalysed by dihydrofolate synthase / folylpolyglutamate synthase: LQ955_09030.
Folate => Tetrahydrofolate. Tetrahydrofolate + 2 NADP+ <=> Folate + 2 NADPH + 2 H+ (R00940, EC 1.5.1.3). Catalysed by dihydrofolate reductase: LQ955_00150.
Dihydrofolate <=> Folate. Dihydrofolate + NADP+ <=> Folate + NADPH + H+ (R02236, EC 1.5.1.3). Catalysed by dihydrofolate reductase: LQ955_00150.
Enzyme N6-(dihydrolipoyl)lysine <=> Enzyme N6-(lipoyl)lysine. Enzyme N6-(dihydrolipoyl)lysine + NAD+ <=> Enzyme N6-(lipoyl)lysine + NADH + H+ (R07618, EC 1.8.1.4). Catalysed by dihydrolipoyl dehydrogenase: lpdA (LQ955_03310), lpdA (LQ955_05495).
L-Methionine => S-Adenosyl-L-methionine. Orthophosphate + Diphosphate + S-Adenosyl-L-methionine <=> ATP + L-Methionine + H2O (R00177, EC 2.5.1.6). Catalysed by S-adenosylmethionine synthetase: metK (LQ955_05990).
Nicotinamide => Nicotinate. Nicotinamide + H2O <=> Nicotinate + Ammonia (R01268, EC 3.5.1.19). Catalysed by nicotinamidase/pyrazinamidase: LQ955_12210.
Nicotinate => Nicotinate D-ribonucleotide. Nicotinate D-ribonucleotide + Diphosphate + ADP + Orthophosphate <=> Nicotinate + 5-Phospho-alpha-D-ribose 1-diphosphate + ATP + H2O + H+ (R01724, EC 6.3.4.21). Catalysed by nicotinate phosphoribosyltransferase: LQ955_04035.
L-Cysteine => [Enzyme]-S-sulfanylcysteine. [Enzyme]-cysteine + L-Cysteine <=> [Enzyme]-S-sulfanylcysteine + L-Alanine (R07460, EC 2.8.1.7). Catalysed by cysteine desulfurase: LQ955_04230, LQ955_09630.
Octanoic acid => [Lipoyl-carrier protein E2]-N6-octanoyl-L-lysine. ATP + Octanoic acid + Lipoyl-carrier protein E2 <=> [Lipoyl-carrier protein E2]-N6-octanoyl-L-lysine + AMP + Diphosphate (R12429, EC 6.3.1.20). Catalysed by lipoate---protein ligase: LQ955_16495.
7,8-Dihydrobiopterin => Tetrahydrobiopterin. Tetrahydrobiopterin + NADP+ <=> 7,8-Dihydrobiopterin + NADPH + H+ (R11765, EC 1.5.1.3). Catalysed by dihydrofolate reductase: LQ955_00150.
THF-polyglutamate <=> THF-polyglutamate. ATP + THF-polyglutamate(n) + L-Glutamate <=> ADP + Orthophosphate + THF-polyglutamate(n+1) (R04241, EC 6.3.2.17). Catalysed by dihydrofolate synthase / folylpolyglutamate synthase: LQ955_09030.

Name of this pathway: Biosynthesis of cofactors - Subtercola endophyticus
KEGG pathway suba01240
Class: Pathway map

Modules complete in this genome
Riboflavin biosynthesis, plants and bacteria, GTP => riboflavin/FMN/FAD (M00125)
Adenine ribonucleotide biosynthesis, IMP => ADP,ATP (M00049)
Pyrimidine ribonucleotide biosynthesis, UMP => UDP/UTP,CDP/CTP (M00052)
NAD biosynthesis, aspartate => quinolinate => NAD (M00115)
Coenzyme A biosynthesis, pantothenate => CoA (M00120)
Lipoic acid biosynthesis, plants and bacteria, octanoyl-ACP => dihydrolipoyl-E2/H (M00881)
Pyridoxal phosphate biosynthesis, R5P + glyceraldehyde-3P + glutamine => pyridoxal-P (M00916)
